AGORA2 Streptococcus pneumoniae England14 9: Starch and sucrose metabolism
Organism: Streptococcus pneumoniae England14 9
19 reactions and 7 genes.

- Maltose + maltotriose → D-glucose + Maltotetraose in the cytosol. Amylomaltase (maltotriose) (EC 2.4.1.25), encoded by CN75_RS13015. MetaNetX MNXR94163.
- H2O + alpha-Methyl-D-glucoside ⇌ D-glucose + methanol in the cytosol. beta-glucosidase (methyl-alpha-D-glucoside) (EC 3.2.1.21), encoded by CN75_RS12505 or CN75_RS04420. MetaNetX MNXR94312.
- H2O + beta-Methylglucoside ⇌ D-glucose + methanol in the cytosol. beta-glucosidase (EC 3.2.1.21), encoded by CN75_RS12505 or CN75_RS04420. MetaNetX MNXR94313.
- Maltose + Maltotetraose → D-glucose + maltopentaose in the cytosol. Amylomaltase (maltotetraose) (EC 2.4.1.25), encoded by CN75_RS13015. MetaNetX MNXR94164.
- Maltose + maltopentaose → D-glucose + Maltohexaose in the cytosol. Amylomaltase (maltopentaose) (EC 2.4.1.25), encoded by CN75_RS13015. MetaNetX MNXR94165.
- Maltose + Maltohexaose → D-glucose + maltoheptaose in the cytosol. Amylomaltase (maltohexaose) (EC 2.4.1.25), encoded by CN75_RS13015. MetaNetX MNXR94166.
- maltoheptaose + phosphate ⇌ D-Glucose 1-phosphate + Maltohexaose in the cytosol. Maltodextrin phosphorylase (maltoheptaose) (EC 2.4.1.1), encoded by CN75_RS13010. MetaNetX MNXR39736.
- maltopentaose + phosphate ⇌ D-Glucose 1-phosphate + Maltotetraose in the cytosol. Maltodextrin phosphorylase (maltopentaose) (EC 2.4.1.1), encoded by CN75_RS13010. MetaNetX MNXR83380.
- Maltohexaose + phosphate ⇌ D-Glucose 1-phosphate + maltopentaose in the cytosol. Maltodextrin phosphorylase (maltohexaose) (EC 2.4.1.1), encoded by CN75_RS13010. MetaNetX MNXR39735.
- glycogen, structure 2 (glycogenin-1,6-{7[1,4-Glc], 4[1,4-Glc]}) + 8 H2O → 8 D-glucose + glycogen, structure 4 (glycogenin-1,6-{2[1,4-Glc], [1,4-Glc]}) in the extracellular space. Alpha-Amylase, Extracellular (Glygn2 -> Glygn4), no gene assigned. MetaNetX MNXR95833.
- glycogen, structure 4 (glycogenin-1,6-{2[1,4-Glc], [1,4-Glc]}) + H2O → D-glucose + glycogen, structure 5 (glycogenin-2[1,4-Glc]) in the extracellular space. Oligo-1, 6-Glucosidase (Glygn4 -> Glygn5), Extracellular, no gene assigned. MetaNetX MNXR102083.
- glycogen, structure 5 (glycogenin-2[1,4-Glc]) + H2O → Tyr-194 of apo-glycogenin protein (primer for glycogen synthesis) + Maltose in the extracellular space. Glucoamylase, Extracellular (Glygn5 -> Malt), no gene assigned. MetaNetX MNXR100033.
- cellobiose + H2O → 2 D-glucose in the cytosol. 1,4-beta-D-Glucan glucohydrolase (EC 3.2.1.21), encoded by CN75_RS04420 or CN75_RS12505. MetaNetX MNXR6106.
- H2O + Sucrose 6-phosphate → D-Fructose + D-Glucose 6-phosphate in the cytosol. beta-fructofuranosidase (EC 3.2.1.26), no gene assigned. MetaNetX MNXR82862.
- ADP alpha-D-glucoside(2-) → ADP + Glycogen + H+ in the cytosol. glycogen synthase (ADPGlc) (EC 2.4.1.21), encoded by CN75_RS08630. MetaNetX MNXR80378.
- Glycogen + phosphate → D-Glucose 1-phosphate in the cytosol. glycogen phosphorylase, encoded by CN75_RS13010. MetaNetX MNXR93939.
- H2O + Maltose → 2 D-glucose in the cytosol. Alpha-Glucosidase (EC 3.2.1.20), encoded by CN75_RS04595. KEGG R00028; MetaNetX MNXR101350.
- H2O + Maltose 6-phosphate → D-Glucose 6-phosphate + D-glucose in the cytosol. maltose-6-phosphate hydrolase (EC 3.2.1.122), no gene assigned. MetaNetX MNXR93691.
- H2O + alpha,alpha-Trehalose 6-phosphate → D-Glucose 6-phosphate + D-glucose in the cytosol. trehalose-6-phosphate hydrolase (EC 3.2.1.93), encoded by CN75_RS11710. MetaNetX MNXR93690.